Aminobenzoate degradation - Rhodospirillum rubrum F11
KEGG pathway rrf00627
Organism: Rhodospirillum rubrum F11 (Prokaryotes > Bacteria > Alphaproteobacteria > Rhodospirillum)
Genes are placed on KEGG's reference pathway by orthology. The organism may not use every step.
Class: Metabolism > Xenobiotics biodegradation and metabolism

## Reactions
  Benzoyl phosphate => Benzoate. Benzoyl phosphate + H2O <=> Benzoate + Orthophosphate (R01421, EC 3.6.1.7). Catalysed by acylphosphatase: F11_13635.
  Phenol => 4-Hydroxybenzoate. 4-Hydroxybenzoate <=> Phenol + CO2 (R01238, EC 4.1.1.61). Catalysed by flavin prenyltransferase: F11_10560.
  Crotonoyl-CoA => (S)-3-Hydroxybutanoyl-CoA. (S)-3-Hydroxybutanoyl-CoA <=> Crotonoyl-CoA + H2O (R03026, EC 4.2.1.17). Catalysed by enoyl-CoA hydratase: F11_19440.
  Benzamide => Benzoate. Benzamide + H2O <=> Benzoate + Ammonia (R05590, EC 3.5.1.4). Catalysed by amidase: F11_05070.
  3-Hydroxy-5-oxohexanoate => 3-Hydroxy-5-oxohexanoyl-CoA. 3-Hydroxy-5-oxohexanoate + Acetyl-CoA <=> 3-Hydroxy-5-oxohexanoyl-CoA + Acetate (R07832, EC 2.8.3.8). Catalysed by acetate CoA/acetoacetate CoA-transferase alpha subunit: F11_07145, F11_07605; acetate CoA/acetoacetate CoA-transferase beta subunit: F11_07140, F11_07600.
